Organism: Roseburia intestinalis L1-82
Category: Metabolite Pathway / Metabolic
Propagated by homology from SMP0653532

## Description
The metabolism of 1-Acyl-sn-glycero-3-phosphoethanolamine compounds represents a tightly coordinated sequence of biosynthetic and degradative processes that connect lipid metabolism with central carbon pathways such as glycolysis. The pathway typically begins with the formation of glycerol 3-phosphate, generated through the NADPH-dependent reduction of dihydroxyacetone phosphate (DHAP) by glycerol-3-phosphate dehydrogenase, linking the lipid pathway to glycolytic intermediates. This glycerol 3-phosphate then serves as a foundational scaffold for phospholipid biosynthesis. In the first acylation step, glycerol-3-phosphate acyltransferase transfers an acyl group from a corresponding acyl-CoA (such as lauroyl-, myristoyl-, or palmitoyl-CoA) to the sn-1 position, producing a lysophosphatidic acid (LysoPA) species. A second acyl chain, typically unsaturated, is added at the sn-2 position by 1-acylglycerol-3-phosphate O-acyltransferase, forming a fully acylated phosphatidic acid (PA). This PA is then activated by CDP-diglyceride synthetase using cytidine triphosphate (CTP) to yield CDP-diacylglycerol (CDP-DG), a key intermediate in the biosynthesis of phospholipids. Through the action of phosphatidylserine synthase, L-serine is incorporated to form phosphatidylserine (PS), which is subsequently decarboxylated by phosphatidylserine decarboxylase to produce phosphatidylethanolamine (PE). This PE can then undergo N-acylation of its ethanolamine headgroup, catalyzed by phospholipase A1, which transfers an additional acyl group (often saturated) from an acyl-CoA to form 1-Acyl-sn-glycero-3-phosphoethanolamine (N-acyl-PE). At this point, the N-acyl-PE molecule may function as a membrane-associated signaling or structural lipid. However, it can also be routed back into central metabolism. Glycerophosphoryl diester phosphodiesterase hydrolyzes the compound to yield 1-acyl-sn-glycerol 3-phosphate, ethanolamine, and a proton. The liberated ethanolamine is further catabolized by ethanolamine ammonia-lyase, which converts it into acetaldehyde and ammonia. Acetaldehyde is then oxidized by acetaldehyde dehydrogenase in the presence of NAD⁺ and Coenzyme A to form acetyl-CoA, a core metabolic intermediate that feeds directly into the TCA cycle or glycolysis via the acetyl-CoA.

Pathway: 2-Acyl-sn-glycero-3-phosphoglycerol (N-C14:0) metabolism (SMP0677816)